Microbial metabolism in diverse environments - Blautia producta DSM 935 (part 2 of 2)
KEGG pathway bcoc01120
Organism: Blautia producta DSM 935 (Prokaryotes > Bacteria > Clostridia > Blautia)
Genes are placed on KEGG's reference pathway by orthology. The organism may not use every step.

Further reactions:
Acetaldehyde <=> Acetate. Acetaldehyde + NAD+ + H2O <=> Acetate + NADH + H+ (R00710, EC 1.2.1.3). Catalysed by aldehyde dehydrogenase (NAD+): aldH1 (BLCOC_23940).
Acetate <=> Acetyl-CoA. ATP + Acetate + CoA <=> ADP + Acetyl-CoA + Orthophosphate (R00229, EC 6.2.1.13). Catalysed by acetate---CoA ligase (ADP-forming): fcs1_1 (BLCOC_17260), fcs1_2 (BLCOC_43070), fcs1_3 (BLCOC_54290).
Glycolate <=> Glyoxylate. Glycolate + NAD+ <=> Glyoxylate + NADH + H+ (R00717, EC 1.1.1.29). Catalysed by glycerate dehydrogenase: hpr_1, hpr_2.
Pyruvate <=> Phosphoenolpyruvate. ATP + Pyruvate <=> ADP + Phosphoenolpyruvate (R00200, EC 2.7.1.40). Catalysed by pyruvate kinase: pyk (BLCOC_18550).
Phosphonoacetaldehyde <=> Acetaldehyde. Phosphonoacetaldehyde + H2O <=> Acetaldehyde + Orthophosphate (R00747, EC 3.11.1.1). Catalysed by phosphonoacetaldehyde hydrolase: phnX (BLCOC_53240).
Pyruvate <=> Acetyl-CoA. Acetyl-CoA + Formate <=> CoA + Pyruvate (R00212, EC 2.3.1.54). Catalysed by formate C-acetyltransferase: pflB_1 (BLCOC_25650), pflB_2 (BLCOC_25720).
(S)-3-Hydroxybutanoyl-CoA <=> Acetoacetyl-CoA. (S)-3-Hydroxybutanoyl-CoA + NADP+ <=> Acetoacetyl-CoA + NADPH + H+ (R01976, EC 1.1.1.157). Catalysed by 3-hydroxybutyryl-CoA dehydrogenase: hbd.
L-Glutamate <=> L-Glutamine. 2 L-Glutamate + 2 Oxidized ferredoxin <=> L-Glutamine + 2-Oxoglutarate + 2 Reduced ferredoxin + 2 H+ (R00021, EC 1.4.7.1). Catalysed by glutamate synthase (ferredoxin): gltB_2 (BLCOC_53670).
L-Glutamate <=> L-Glutamine. 2 L-Glutamate + NADP+ <=> L-Glutamine + 2-Oxoglutarate + NADPH + H+ (R00114, EC 1.4.1.13). Catalysed by glutamate synthase (NADPH) small chain: gltD_1, gltD_2, gltB_1.
L-Glutamate <=> 2-Oxoglutarate. L-Glutamate + NAD+ + H2O <=> 2-Oxoglutarate + Ammonia + NADH + H+ (R00243, EC 1.4.1.3). Catalysed by glutamate dehydrogenase (NAD(P)+): BLCOC_17200.
4-Aminobutanoate <=> Succinate semialdehyde. 4-Aminobutanoate + 2-Oxoglutarate <=> Succinate semialdehyde + L-Glutamate (R01648, EC 2.6.1.19). Catalysed by 4-aminobutyrate aminotransferase / (S)-3-amino-2-methylpropionate transaminase / 5-aminovalerate transaminase: davT.
L-Glutamate <=> L-Glutamyl-tRNA(Glu). tRNA(Glu) + L-Glutamate + ATP <=> L-Glutamyl-tRNA(Glu) + Diphosphate + AMP (R05578, EC 6.1.1.17). Catalysed by glutamyl-tRNA synthetase: gltX (BLCOC_37260).
L-Glutamyl-tRNA(Glu) <=> (S)-4-Amino-5-oxopentanoate. L-Glutamyl-tRNA(Glu) + NADPH + H+ <=> (S)-4-Amino-5-oxopentanoate + tRNA(Glu) + NADP+ (R04109, EC 1.2.1.70). Catalysed by glutamyl-tRNA reductase: hemA_1 (BLCOC_32740).
(S)-4-Amino-5-oxopentanoate <=> 5-Aminolevulinate. 5-Aminolevulinate <=> (S)-4-Amino-5-oxopentanoate (R02272, EC 5.4.3.8). Catalysed by glutamate-1-semialdehyde 2,1-aminomutase: hemL (BLCOC_32700).
5-Aminolevulinate <=> Porphobilinogen. 2 5-Aminolevulinate <=> Porphobilinogen + 2 H2O (R00036, EC 4.2.1.24). Catalysed by porphobilinogen synthase: hemB (BLCOC_32710).
Hydroxymethylbilane <=> Uroporphyrinogen III. Hydroxymethylbilane <=> Uroporphyrinogen III + H2O (R03165, EC 4.2.1.75). Catalysed by uroporphyrinogen III methyltransferase / synthase: hemC (BLCOC_32720).
Uroporphyrinogen III <=> Precorrin 2. 2 S-Adenosyl-L-methionine + Uroporphyrinogen III <=> 2 S-Adenosyl-L-homocysteine + Precorrin 2 (R03194, EC 2.1.1.107). Catalysed by uroporphyrinogen III methyltransferase / synthase: hemC.
3-Phospho-D-glycerate <=> 3-Phosphonooxypyruvate. 3-Phospho-D-glycerate + NAD+ <=> 3-Phosphonooxypyruvate + NADH + H+ (R01513, EC 1.1.1.95). Catalysed by D-3-phosphoglycerate dehydrogenase / 2-oxoglutarate reductase: pdxB (BLCOC_36150), BLCOC_53830.
Glycerone phosphate <=> Methylglyoxal. Glycerone phosphate <=> Methylglyoxal + Orthophosphate (R01016, EC 4.2.3.3). Catalysed by methylglyoxal synthase: mgsA_1 (BLCOC_22110), mgsA_2 (BLCOC_28220), mgsA_3 (BLCOC_31680).
D-Fructose 6-phosphate <=> D-Fructose 1,6-bisphosphate. Diphosphate + D-Fructose 6-phosphate <=> Orthophosphate + D-Fructose 1,6-bisphosphate (R00764, EC 2.7.1.90). Catalysed by ATP-dependent phosphofructokinase / diphosphate-dependent phosphofructokinase: pfp_1, pfkA2, pfp_2, pfp_3.
D-Ribose 5-phosphate <=> 5-Phospho-alpha-D-ribose 1-diphosphate. ATP + D-Ribose 5-phosphate <=> AMP + 5-Phospho-alpha-D-ribose 1-diphosphate (R01049, EC 2.7.6.1). Catalysed by ribose-phosphate pyrophosphokinase: prs_1 (BLCOC_05560), prs_2 (BLCOC_33280).
Glutaconyl-1-CoA <=> Crotonoyl-CoA. Glutaconyl-1-CoA <=> Crotonoyl-CoA + CO2 (R03028, EC 1.3.8.6, 7.2.4.5). Catalysed by carboxybiotin decarboxylase: gcdB (BLCOC_32060); glutaconyl-CoA/methylmalonyl-CoA decarboxylase subunit gamma: gcdC (BLCOC_32070).
L-Serine <=> O-Acetyl-L-serine. L-Serine + Acetyl-CoA <=> O-Acetyl-L-serine + CoA (R00586, EC 2.3.1.30). Catalysed by serine O-acetyltransferase: cysE (BLCOC_17960).
Hydrogen sulfide + O-Acetyl-L-serine <=> Acetate + L-Cysteine. O-Acetyl-L-serine + Hydrogen sulfide <=> L-Cysteine + Acetate (R00897, EC 2.5.1.47). Catalysed by cysteine synthase: cysK (BLCOC_21120), cysK1 (BLCOC_50970).
L-Serine <=> 5,10-Methylenetetrahydromethanopterin. L-Serine + 5,6,7,8-Tetrahydromethanopterin <=> 5,10-Methylenetetrahydromethanopterin + Glycine + H2O (R09099, EC 2.1.2.1). Catalysed by glycine hydroxymethyltransferase: glyA_1, glyA_2.
2-Phospho-D-glycerate <=> 3-Phospho-D-glycerate (R01518, EC 5.4.2.12). Catalysed by 2,3-bisphosphoglycerate-independent phosphoglycerate mutase: gpmI (BLCOC_36580); 2,3-bisphosphoglycerate-independent phosphoglycerate mutase: apgM (BLCOC_47620).
alpha-D-Glucose 6-phosphate <=> beta-D-Fructose 6-phosphate (R02740, EC 5.3.1.9). Catalysed by glucose-6-phosphate isomerase: pgi_1, pgi_2.
4-Hydroxybenzoate <=> Phenol. 4-Hydroxybenzoate <=> Phenol + CO2 (R01238, EC 4.1.1.61). Catalysed by flavin prenyltransferase: shdB (BLCOC_19950).
Nicotinate <=> 6-Hydroxynicotinate. Nicotinate + NADP+ + H2O <=> 6-Hydroxynicotinate + NADPH + H+ (R01720, EC 1.17.1.5). Catalysed by nicotinate dehydrogenase small FeS subunit: ndhS_3 (BLCOC_22520).
Methylamine <=> N-Methyl-L-glutamate. Methylamine + L-Glutamate <=> Ammonia + N-Methyl-L-glutamate (R01586, EC 2.1.1.21). Catalysed by methylamine---glutamate N-methyltransferase subunit C: fni (BLCOC_52580).
2-Dehydro-3-deoxy-D-gluconate <=> (4S)-4,6-Dihydroxy-2,5-dioxohexanoate. 2-Dehydro-3-deoxy-D-gluconate + NAD+ <=> (4S)-4,6-Dihydroxy-2,5-dioxohexanoate + NADH + H+ (R01542, EC 1.1.1.127). Catalysed by 2-dehydro-3-deoxy-D-gluconate 5-dehydrogenase: kduD_2 (BLCOC_37670), kduD_4 (BLCOC_52960).
L-Aspartate 4-semialdehyde <=> (2S,4S)-4-Hydroxy-2,3,4,5-tetrahydrodipicolinate. L-Aspartate 4-semialdehyde + Pyruvate <=> (2S,4S)-4-Hydroxy-2,3,4,5-tetrahydrodipicolinate + H2O (R10147, EC 4.3.3.7). Catalysed by 4-hydroxy-tetrahydrodipicolinate synthase: dapA_1 (BLCOC_27540), dapA_2 (BLCOC_47760).
Xanthine <=> Urate. Xanthine + NAD+ + H2O <=> Urate + NADH + H+ (R02103, EC 1.17.1.4). Catalysed by xanthine dehydrogenase molybdenum-binding subunit: xdhA_4 (BLCOC_37360); xanthine dehydrogenase FAD-binding subunit: BLCOC_37350; xanthine dehydrogenase iron-sulfur-binding subunit: cdhC (BLCOC_37340).
Urea <=> HCO3- + Ammonia. Urea + 2 H2O <=> HCO3- + 2 Ammonia (R13420, EC 3.5.1.5). Catalysed by urease subunit alpha: ureC (BLCOC_50440); urease subunit beta: ureA_1 (BLCOC_50450); urease subunit gamma: ureA_2 (BLCOC_50460).
Ammonia <=> L-Glutamine. ATP + L-Glutamate + Ammonia <=> ADP + Orthophosphate + L-Glutamine (R00253, EC 6.3.1.2). Catalysed by glutamine synthetase: glnA_1 (BLCOC_10370), glnA1 (BLCOC_50740), glnA_2 (BLCOC_53620), glnA_3 (BLCOC_54000).
Acrylic acid <=> Acrylamide. Acrylic acid + Ammonia <=> Acrylamide + H2O (R05551, EC 3.5.1.4). Catalysed by amidase: BLCOC_51860.
3'-Phosphoadenylyl sulfate <=> Adenylyl sulfate. 3'-Phosphoadenylyl sulfate + H2O <=> Adenylyl sulfate + Orthophosphate (R00508, EC 3.1.3.7). Catalysed by bifunctional oligoribonuclease and PAP phosphatase NrnA: nrnA (BLCOC_20740).
Hydrogen sulfide <=> Sulfite. Sulfite + 3 NADH + 3 H+ <=> Hydrogen sulfide + 3 NAD+ + 3 H2O (R10146). Catalysed by anaerobic sulfite reductase subunit C: asrC; anaerobic sulfite reductase subunit A: asrA_2; anaerobic sulfite reductase subunit B: asrB_2.
Carbamoyl phosphate <=> Ammonia + CO2. ATP + Ammonia + HCO3- <=> ADP + Carbamoyl phosphate + H2O (R00150, EC 2.7.2.2). Catalysed by carbamate kinase: arcC1_1 (BLCOC_18230), arcC1_2 (BLCOC_40370).
UDP-glucose <=> UDP-glucuronate. UDP-glucose + H2O + 2 NAD+ <=> UDP-glucuronate + 2 NADH + 2 H+ (R00286, EC 1.1.1.22). Catalysed by UDPglucose 6-dehydrogenase: ugd (BLCOC_04890).
O-Phospho-L-serine <=> L-Serine. O-Phospho-L-serine + H2O <=> L-Serine + Orthophosphate (R00582, EC 3.1.3.3). Catalysed by phosphoserine phosphatase: serB_2 (BLCOC_19190).
(R)-Lactate <=> Pyruvate. (R)-Lactate + NAD+ <=> Pyruvate + NADH + H+ (R00704, EC 1.1.1.28). Catalysed by D-lactate dehydrogenase: ldhA (BLCOC_35700).
Ethanol <=> Acetaldehyde. Ethanol + NADP+ <=> Acetaldehyde + NADPH + H+ (R00746, EC 1.1.1.2). Catalysed by alcohol dehydrogenase (NADP+): BLCOC_07690.
Ethanol <=> Acetaldehyde. Ethanol + NAD+ <=> Acetaldehyde + NADH + H+ (R00754, EC 1.1.1.1). Catalysed by acetaldehyde dehydrogenase / alcohol dehydrogenase: adhE_4.
D-Fructose 1-phosphate <=> Glycerone phosphate. D-Fructose 1-phosphate <=> Glycerone phosphate + D-Glyceraldehyde (R02568, EC 4.1.2.13). Catalysed by fructose-bisphosphate aldolase, class I: fda; fructose-bisphosphate aldolase, class II: fba_1, fba_2, fba_4, fba_5.
alpha-D-Glucose <=> beta-D-Glucose (R01602, EC 5.1.3.3). Catalysed by aldose 1-epimerase: mro_1 (BLCOC_04220), mro_2 (BLCOC_26470).
beta-D-Glucose <=> beta-D-Glucose 6-phosphate. ATP + beta-D-Glucose <=> ADP + beta-D-Glucose 6-phosphate (R01600, EC 2.7.1.2). Catalysed by glucokinase: mlc_3 (BLCOC_39430), glcK (BLCOC_44340), nanK_3 (BLCOC_46550).
alpha-D-Glucose <=> alpha-D-Glucose 6-phosphate. ATP + alpha-D-Glucose <=> ADP + alpha-D-Glucose 6-phosphate (R01786, EC 2.7.1.2). Catalysed by glucokinase: mlc_3, glcK, nanK_3.
D-Glucose 1-phosphate <=> alpha-D-Glucose 6-phosphate (R00959, EC 5.4.2.2). Catalysed by phosphoglucomutase: pgcA_1 (BLCOC_15660), pgcA_2 (BLCOC_19820).
Butanal <=> Butanoyl-CoA. Butanal + CoA + NAD+ <=> Butanoyl-CoA + NADH + H+ (R01172, EC 1.2.1.10). Catalysed by acetaldehyde dehydrogenase (acetylating): adhE_2; acetaldehyde dehydrogenase / alcohol dehydrogenase: adhE_4.
Butanoyl-CoA <=> Crotonoyl-CoA. Butanoyl-CoA + NAD+ <=> Crotonoyl-CoA + NADH + H+ (R01171, EC 1.3.1.44). Catalysed by enoyl-[acyl-carrier protein] reductase / trans-2-enoyl-CoA reductase (NAD+): fabV (BLCOC_20850).
Butanoyl-CoA <=> Crotonoyl-CoA. Butanoyl-CoA + FAD <=> FADH2 + Crotonoyl-CoA (R01175, EC 1.3.8.1). Catalysed by butyryl-CoA dehydrogenase: bcd (BLCOC_54050).
myo-Inositol <=> 2,4,6/3,5-Pentahydroxycyclohexanone. myo-Inositol + NAD+ <=> 2,4,6/3,5-Pentahydroxycyclohexanone + NADH + H+ (R01183, EC 1.1.1.18). Catalysed by myo-inositol 2-dehydrogenase / D-chiro-inositol 1-dehydrogenase: iolG_9 (BLCOC_14530), iolG_14 (BLCOC_42850), iolG_18 (BLCOC_46130), iolX_2 (BLCOC_46210).
2,4,6/3,5-Pentahydroxycyclohexanone <=> 3D-3,5/4-Trihydroxycyclohexane-1,2-dione. 2,4,6/3,5-Pentahydroxycyclohexanone <=> 3D-3,5/4-Trihydroxycyclohexane-1,2-dione + H2O (R02782, EC 4.2.1.44). Catalysed by inosose dehydratase: iolE_1 (BLCOC_10700), iolE_2 (BLCOC_12810), iolE_5 (BLCOC_42820), iolE_6 (BLCOC_45190), iolE_8 (BLCOC_46120), iolE_9 (BLCOC_46180).
3D-3,5/4-Trihydroxycyclohexane-1,2-dione <=> 5-Deoxy-D-glucuronate. 3D-3,5/4-Trihydroxycyclohexane-1,2-dione + H2O <=> 5-Deoxy-D-glucuronate (R08603, EC 3.7.1.22). Catalysed by 3D-(3,5/4)-trihydroxycyclohexane-1,2-dione acylhydrolase (decyclizing): iolD (BLCOC_46270).
2-Deoxy-5-keto-D-gluconic acid <=> 2-Deoxy-5-keto-D-gluconic acid 6-phosphate. 2-Deoxy-5-keto-D-gluconic acid + ATP <=> 2-Deoxy-5-keto-D-gluconic acid 6-phosphate + ADP (R05661, EC 2.7.1.92). Catalysed by 5-dehydro-2-deoxygluconokinase: iolC_2 (BLCOC_46280).
Benzoyl phosphate <=> Benzoate. Benzoyl phosphate + H2O <=> Benzoate + Orthophosphate (R01421, EC 3.6.1.7). Catalysed by acylphosphatase: yccX (BLCOC_12550).
D-Glucuronate <=> D-Fructuronate (R01482, EC 5.3.1.12). Catalysed by glucuronate isomerase: uxaC.
O-Phospho-L-homoserine <=> L-Threonine. O-Phospho-L-homoserine + H2O <=> L-Threonine + Orthophosphate (R01466, EC 4.2.3.1). Catalysed by threonine synthase: thrC (BLCOC_26440).
L-Threonine <=> Glycine. L-Threonine <=> Glycine + Acetaldehyde (R00751, EC 4.1.2.48). Catalysed by threonine aldolase: ltaE (BLCOC_51890).
L-Homoserine <=> L-Aspartate 4-semialdehyde. L-Homoserine + NAD+ <=> L-Aspartate 4-semialdehyde + NADH + H+ (R01773, EC 1.1.1.3). Catalysed by homoserine dehydrogenase: hom_1 (BLCOC_23180), hom_2 (BLCOC_47630).
L-Homoserine <=> L-Aspartate 4-semialdehyde. L-Homoserine + NADP+ <=> L-Aspartate 4-semialdehyde + NADPH + H+ (R01775, EC 1.1.1.3). Catalysed by homoserine dehydrogenase: hom_1, hom_2.
L-Homoserine <=> O-Succinyl-L-homoserine. Succinyl-CoA + L-Homoserine <=> CoA + O-Succinyl-L-homoserine (R01777, EC 2.3.1.46). Catalysed by homoserine O-succinyltransferase/O-acetyltransferase: metAA (BLCOC_39530).
L-Rhamnose <=> L-Rhamnulose (R02437, EC 5.3.1.14). Catalysed by L-rhamnose isomerase: rhaA (BLCOC_10670).
L-Rhamnulose <=> L-Rhamnulose 1-phosphate. ATP + L-Rhamnulose <=> ADP + L-Rhamnulose 1-phosphate (R03014, EC 2.7.1.5). Catalysed by rhamnulokinase: rhaB_1 (BLCOC_10660), rhaB_2 (BLCOC_14650).
L-Rhamnulose 1-phosphate <=> (S)-Lactaldehyde + Glycerone phosphate. L-Rhamnulose 1-phosphate <=> Glycerone phosphate + (S)-Lactaldehyde (R02263, EC 4.1.2.19). Catalysed by rhamnulose-1-phosphate aldolase: rhaD (BLCOC_10680).
(S)-Lactate <=> Pyruvate. (S)-Lactate + NAD+ <=> Pyruvate + NADH + H+ (R00703, EC 1.1.1.27). Catalysed by L-lactate dehydrogenase: ldh1 (BLCOC_07510), ldh (BLCOC_10020).
D-Mannonate <=> D-Fructuronate. D-Mannonate + NAD+ <=> D-Fructuronate + NADH + H+ (R02454, EC 1.1.1.57). Catalysed by fructuronate reductase: por (BLCOC_07810).
6-Hydroxyhexanoic acid <=> Adipate semialdehyde. 6-Hydroxyhexanoic acid + NADP+ <=> Adipate semialdehyde + NADPH + H+ (R05231, EC 1.1.1.2). Catalysed by alcohol dehydrogenase (NADP+): BLCOC_07690.
N-Succinyl-LL-2,6-diaminoheptanedioate <=> LL-2,6-Diaminoheptanedioate. N-Succinyl-LL-2,6-diaminoheptanedioate + H2O <=> Succinate + LL-2,6-Diaminoheptanedioate (R02734, EC 3.5.1.18). Catalysed by succinyl-diaminopimelate desuccinylase: ylmB (BLCOC_02650).
LL-2,6-Diaminoheptanedioate <=> meso-2,6-Diaminoheptanedioate (R02735, EC 5.1.1.7). Catalysed by diaminopimelate epimerase: dapF_1 (BLCOC_42530), dapF_2 (BLCOC_45920).
meso-2,6-Diaminoheptanedioate <=> L-Lysine. meso-2,6-Diaminoheptanedioate <=> L-Lysine + CO2 (R00451, EC 4.1.1.20). Catalysed by diaminopimelate decarboxylase: lysA_1 (BLCOC_18570), lysA_2 (BLCOC_39360).
L-Fucose <=> L-Fuculose (R03163, EC 5.3.1.25, 5.3.1.3). Catalysed by L-fucose/D-arabinose isomerase: fucI (BLCOC_14640).
L-Fuculose 1-phosphate <=> (S)-Lactaldehyde + Glycerone phosphate. L-Fuculose 1-phosphate <=> Glycerone phosphate + (S)-Lactaldehyde (R02262, EC 4.1.2.17). Catalysed by L-fuculose-phosphate aldolase: fucA (BLCOC_14660), drdA (BLCOC_53820).
D-Fructose <=> D-Fructose 1-phosphate. Protein N(pi)-phospho-L-histidine + D-Fructose <=> Protein histidine + D-Fructose 1-phosphate (R03232, EC 2.7.1.202). Catalysed by fructose PTS system EIIBC or EIIC component: fruA (BLCOC_51460).
2-Carboxy-2,5-dihydro-5-oxofuran-2-acetate <=> 2-Oxo-2,3-dihydrofuran-5-acetate. 2-Carboxy-2,5-dihydro-5-oxofuran-2-acetate <=> 2-Oxo-2,3-dihydrofuran-5-acetate + CO2 (R03470, EC 4.1.1.44). Catalysed by 4-carboxymuconolactone decarboxylase: BLCOC_19160.
D-Allose <=> D-Allose 6-phosphate. ATP + D-Allose <=> ADP + D-Allose 6-phosphate (R03576, EC 2.7.1.55). Catalysed by allose kinase: alsK (BLCOC_00580).
D-Allose 6-phosphate <=> D-Allulose 6-phosphate (R09030, EC 5.3.1.6). Catalysed by ribose 5-phosphate isomerase B: ywlF_1, ywlF_2, rpiB.
2-Aminoethylphosphonate <=> Phosphonoacetaldehyde. 2-Aminoethylphosphonate + Pyruvate <=> Phosphonoacetaldehyde + L-Alanine (R04152, EC 2.6.1.37). Catalysed by 2-aminoethylphosphonate-pyruvate transaminase: phnW (BLCOC_53250).
O-Phospho-L-serine <=> 3-Phosphonooxypyruvate. O-Phospho-L-serine + 2-Oxoglutarate <=> 3-Phosphonooxypyruvate + L-Glutamate (R04173, EC 2.6.1.52). Catalysed by phosphoserine aminotransferase: serC (BLCOC_36160).
2,3,4,5-Tetrahydrodipicolinate <=> (2S,4S)-4-Hydroxy-2,3,4,5-tetrahydrodipicolinate. 2,3,4,5-Tetrahydrodipicolinate + NAD+ + H2O <=> (2S,4S)-4-Hydroxy-2,3,4,5-tetrahydrodipicolinate + NADH + H+ (R04198, EC 1.17.1.8). Catalysed by 4-hydroxy-tetrahydrodipicolinate reductase: dapB (BLCOC_47750).
2,3,4,5-Tetrahydrodipicolinate <=> (2S,4S)-4-Hydroxy-2,3,4,5-tetrahydrodipicolinate. 2,3,4,5-Tetrahydrodipicolinate + NADP+ + H2O <=> (2S,4S)-4-Hydroxy-2,3,4,5-tetrahydrodipicolinate + NADPH + H+ (R04199, EC 1.17.1.8). Catalysed by 4-hydroxy-tetrahydrodipicolinate reductase: dapB.
N-Succinyl-LL-2,6-diaminoheptanedioate <=> N-Succinyl-2-L-amino-6-oxoheptanedioate. N-Succinyl-LL-2,6-diaminoheptanedioate + 2-Oxoglutarate <=> N-Succinyl-2-L-amino-6-oxoheptanedioate + L-Glutamate (R04475, EC 2.6.1.17). Catalysed by acetylornithine/N-succinyldiaminopimelate aminotransferase: argD_1 (BLCOC_15370), argD_2 (BLCOC_29880).
Chloroacetaldehyde <=> Chloroacetic acid. Chloroacetaldehyde + NAD+ + H2O <=> Chloroacetic acid + NADH + H+ (R05286, EC 1.2.1.3). Catalysed by aldehyde dehydrogenase (NAD+): aldH1.
Chloroacetic acid <=> Glycolate. Chloroacetic acid + H2O <=> Glycolate + Hydrochloric acid (R05287, EC 3.8.1.2). Catalysed by 2-haloacid dehalogenase: yfnB (BLCOC_27520).
trans-3-Chloro-2-propene-1-ol <=> trans-3-Chloroallyl aldehyde. trans-3-Chloro-2-propene-1-ol + NAD+ <=> trans-3-Chloroallyl aldehyde + NADH + H+ (R05233, EC 1.1.1.1). Catalysed by acetaldehyde dehydrogenase / alcohol dehydrogenase: adhE_4.
trans-3-Chloroallyl aldehyde <=> trans-3-Chloroacrylic acid. trans-3-Chloroallyl aldehyde + H2O <=> trans-3-Chloroacrylic acid + 2 H+ (R05237, EC 1.2.1.3). Catalysed by aldehyde dehydrogenase (NAD+): aldH1.
cis-3-Chloro-2-propene-1-ol <=> cis-3-Chloroallyl aldehyde. cis-3-Chloro-2-propene-1-ol + NAD+ <=> cis-3-Chloroallyl aldehyde + NADH + H+ (R05234, EC 1.1.1.1). Catalysed by acetaldehyde dehydrogenase / alcohol dehydrogenase: adhE_4.
cis-3-Chloroallyl aldehyde <=> cis-3-Chloroacrylic acid. cis-3-Chloroallyl aldehyde + H2O <=> cis-3-Chloroacrylic acid + 2 H+ (R05238, EC 1.2.1.3). Catalysed by aldehyde dehydrogenase (NAD+): aldH1.
Phenylpropanoate <=> trans-Cinnamate. Phenylpropanoate + NAD+ <=> trans-Cinnamate + NADH + H+ (R02252, EC 1.3.1.31). Catalysed by 2-enoate reductase: fldZ_1 (BLCOC_26190), fldZ_2 (BLCOC_37020), fldZ_3 (BLCOC_41600).
D-Mannonate <=> 2-Dehydro-3-deoxy-D-gluconate. D-Mannonate <=> 2-Dehydro-3-deoxy-D-gluconate + H2O (R05606, EC 4.2.1.8). Catalysed by mannonate dehydratase: uxuA (BLCOC_07820).
1-Hydroxymethylnaphthalene <=> 1-Naphthaldehyde. 1-Hydroxymethylnaphthalene + NAD+ <=> 1-Naphthaldehyde + NADH + H+ (R06917, EC 1.1.1.1). Catalysed by acetaldehyde dehydrogenase / alcohol dehydrogenase: adhE_4.
(2-Naphthyl)methanol <=> 2-Naphthaldehyde. (2-Naphthyl)methanol + NAD+ <=> 2-Naphthaldehyde + NADH + H+ (R06927, EC 1.1.1.1). Catalysed by acetaldehyde dehydrogenase / alcohol dehydrogenase: adhE_4.
2-Phenylacetamide <=> Phenylacetic acid. 2-Phenylacetamide + H2O <=> Phenylacetic acid + Ammonia (R02540, EC 3.5.1.4). Catalysed by amidase: BLCOC_51860.
Benzamide <=> Benzoate. Benzamide + H2O <=> Benzoate + Ammonia (R05590, EC 3.5.1.4). Catalysed by amidase: BLCOC_51860.
2,4-Diamino-6-nitrotoluene <=> 2,4-Diamino-6-hydroxylaminotoluene (R08034, EC 1.2.7.1, 1.2.7.4). Catalysed by pyruvate ferredoxin oxidoreductase alpha subunit: BLCOC_10800; pyruvate ferredoxin oxidoreductase gamma subunit: ndhI_1; anaerobic carbon-monoxide dehydrogenase iron sulfur subunit: soeB, ydhY, dmsB; anaerobic carbon-monoxide dehydrogenase catalytic subunit: cooS1_1, cooS, cooS1_2.
Gallate <=> 1,2,3-Trihydroxybenzene. Gallate <=> 1,2,3-Trihydroxybenzene + CO2 (R03247, EC 4.1.1.59). Catalysed by gallate decarboxylase subunit C: lpdC (BLCOC_19930).
1D-chiro-Inositol <=> 1-Keto-D-chiro-inositol. 1D-chiro-Inositol + NAD+ <=> 1-Keto-D-chiro-inositol + NADH + H+ (R09951, EC 1.1.1.369). Catalysed by myo-inositol 2-dehydrogenase / D-chiro-inositol 1-dehydrogenase: iolG_9, iolG_14, iolG_18, iolX_2.
1-Keto-D-chiro-inositol <=> 2,4,6/3,5-Pentahydroxycyclohexanone (R09952, EC 5.3.99.11). Catalysed by 2-keto-myo-inositol isomerase: iolI (BLCOC_42840).

Other genes on the map:
kduI (BLCOC_46980): 4-deoxy-L-threo-5-hexosulose-uronate ketol-isomerase [K01815; EC 5.3.1.17]
fucU (BLCOC_14670): L-fucose mutarotase [K02431; EC 5.1.3.29]

Modules complete in this genome:
Pentose phosphate pathway (Pentose phosphate cycle) (M00004)
Pentose phosphate pathway, oxidative phase, glucose-6P => ribulose-5P (M00006)
Pentose phosphate pathway, non-oxidative phase, fructose-6P => ribose-5P (M00007)
Galacturonate degradation, bacteria, galacturonate => pyruvate + glyceraldehyde-3P (M00631)
Phosphate acetyltransferase-acetate kinase pathway, acetyl-CoA => acetate (M00579)

Related pathways:
Glycolysis / Gluconeogenesis; Citrate cycle (TCA cycle); Pentose phosphate pathway; Fructose and mannose metabolism; Ascorbate and aldarate metabolism; Purine metabolism; Glycine, serine and threonine metabolism; Lysine biosynthesis; Lysine degradation; Tyrosine metabolism; Phenylalanine metabolism; Benzoate degradation; Phosphonate and phosphinate metabolism; Inositol phosphate metabolism; Pyruvate metabolism; Chloroalkane and chloroalkene degradation; Naphthalene degradation; Aminobenzoate degradation; Glyoxylate and dicarboxylate metabolism; Nitrotoluene degradation; Styrene degradation; Methane metabolism; Carbon fixation by Calvin cycle; Other carbon fixation pathways; Vitamin B6 metabolism; Nicotinate and nicotinamide metabolism; Limonene degradation; Nitrogen metabolism; Sulfur metabolism; Caprolactam degradation
